Secondary transporters in an organism or community that the file does not name
Subsystem of 978 (emmaatlls/git_repository_emma), a genome-scale metabolic model of an organism or community that the file does not name. It holds 4 reactions and 2 genes.
The model file names no subsystems; reactions are grouped by the subsystem or pathway that their identifiers have in BiGG, VMH, KEGG or MetaCyc, so a group may be only a fragment of its pathway.

reaction | equation | compartment | EC | gene rule | PMID
CAt6 | Calcium [cytosol] + Sodium [extracellular space] <=> Calcium [extracellular space] + Sodium [cytosol] | several | - | - | -
2-dehydro-3-deoxy-D-gluconate transport via proton symport, reversible | 2-Dehydro-3-deoxy-D-gluconate [extracellular space] + H+ [extracellular space] => 2-Dehydro-3-deoxy-D-gluconate [cytosol] + H+ [cytosol] | several | - | - | -
HMR 3951 | Sodium [extracellular space] + Sulfite [extracellular space] => Sodium [cytosol] + Sulfite [cytosol] | several | - | JMOCGI_01301 | -
NAt6 | H+ [extracellular space] + Sodium [extracellular space] => H+ [cytosol] + Sodium [cytosol] | several | - | JMOCGI_01131 | -

Genes: JMOCGI_01301, JMOCGI_01131